# Pentose and glucuronate interconversions - Cupriavidus sp. KK10
KEGG pathway cuk00040
Organism: Cupriavidus sp. KK10 (Prokaryotes > Bacteria > Betaproteobacteria > Cupriavidus)
The steps and any description are KEGG's general ones. This genome's genes are matched to them by orthology.
Class: Metabolism > Carbohydrate metabolism

[Reactions]
UDP-glucose <=> UDP-glucuronate. UDP-glucose + H2O + 2 NAD+ <=> UDP-glucuronate + 2 NADH + 2 H+ (R00286, EC 1.1.1.22). Catalysed by UDPglucose 6-dehydrogenase: KB879_04295, KB879_12090.
D-Glucose 1-phosphate => UDP-glucose. UTP + D-Glucose 1-phosphate <=> Diphosphate + UDP-glucose (R00289, EC 2.7.7.9). Catalysed by UTP--glucose-1-phosphate uridylyltransferase: galU (KB879_25695), galU (KB879_12045).
D-Altronate => 2-Dehydro-3-deoxy-D-gluconate. D-Altronate <=> 2-Dehydro-3-deoxy-D-gluconate + H2O (R01540, EC 4.2.1.7). Catalysed by altronate dehydratase small subunit: KB879_06495; altronate dehydratase large subunit: KB879_06490.
2,5-Dioxopentanoate => 2-Oxoglutarate. 2,5-Dioxopentanoate + NADP+ + H2O <=> 2-Oxoglutarate + NADPH + H+ (R00264, EC 1.2.1.26). Catalysed by 2,5-dioxopentanoate dehydrogenase: KB879_18355, KB879_18765, KB879_19480, KB879_31720.
2,5-Dioxopentanoate => 2-Oxoglutarate. 2,5-Dioxopentanoate + NAD+ + H2O <=> 2-Oxoglutarate + NADH + H+ (R11768, EC 1.2.1.-). Catalysed by alpha-ketoglutaric semialdehyde dehydrogenase: KB879_14435.
D-Ribulose 5-phosphate <=> D-Xylulose 5-phosphate (R01529, EC 5.1.3.1). Catalysed by ribulose-phosphate 3-epimerase: rpe (KB879_11845), rpe (KB879_28895).
